One subsystem of Path2Models BMID000000142727, a genome-scale metabolic model of Streptococcus thermophilus JIM 8232: 1 reaction and 3 genes.
The model assigns no subsystems; reactions are grouped by the KEGG pathway of their KEGG reaction, so a group may be only a fragment of its pathway. Arrows are two-way because the pipeline did not curate directions.

- 2 H(+) + urea + H2O ⇌ CO(2) + 2 NH4(+) in the intracellular. Urea amidohydrolase (EC 3.5.1.5), encoded by STH8232_0377 or STH8232_0378 or STH8232_0379. KEGG R00131.

Genes: STH8232_0377, STH8232_0378, STH8232_0379

Subsystem: Atrazine degradation